Metabolic pathways - Cellulomonas wangsupingiae (part 3 of 6)
KEGG pathway cwn01100
Organism: Cellulomonas wangsupingiae (Prokaryotes > Bacteria > Actinomycetota > Cellulomonas)
Projected from a reference pathway through KEGG orthologs, so not all of it need apply to this organism.

Riboflavin biosynthesis, plants and bacteria, GTP => riboflavin/FMN/FAD (module M00125, partly present):
1. GTP <=> 2,5-Diamino-6-(5-phospho-D-ribosylamino)pyrimidin-4(3H)-one. GTP + 4 H2O <=> Formate + 2,5-Diamino-6-(5-phospho-D-ribosylamino)pyrimidin-4(3H)-one + 2 Orthophosphate (R00425, EC 3.5.4.25). Catalysed by GTP cyclohydrolase II: NP075_04135; 3,4-dihydroxy 2-butanone 4-phosphate synthase / GTP cyclohydrolase II: ribA (NP075_09710).
2. 2,5-Diamino-6-(5-phospho-D-ribosylamino)pyrimidin-4(3H)-one <=> 5-Amino-6-(5'-phosphoribosylamino)uracil. 2,5-Diamino-6-(5-phospho-D-ribosylamino)pyrimidin-4(3H)-one + H2O <=> 5-Amino-6-(5'-phosphoribosylamino)uracil + Ammonia (R03459, EC 3.5.4.26). Catalysed by diaminohydroxyphosphoribosylaminopyrimidine deaminase / 5-amino-6-(5-phosphoribosylamino)uracil reductase: ribD (NP075_09700).
3. 5-Amino-6-(5'-phosphoribosylamino)uracil <=> 5-Amino-6-(5'-phospho-D-ribitylamino)uracil. 5-Amino-6-(5'-phospho-D-ribitylamino)uracil + NADP+ <=> 5-Amino-6-(5'-phosphoribosylamino)uracil + NADPH + H+ (R03458, EC 1.1.1.193). Catalysed by diaminohydroxyphosphoribosylaminopyrimidine deaminase / 5-amino-6-(5-phosphoribosylamino)uracil reductase: ribD.
4. 5-Amino-6-(5'-phospho-D-ribitylamino)uracil <=> 5-Amino-6-(1-D-ribitylamino)uracil. Reaction R07280. No gene is listed for this step.
5. New starting compound: D-Ribulose 5-phosphate <=> L-3,4-Dihydroxybutan-2-one 4-phosphate. D-Ribulose 5-phosphate <=> L-3,4-Dihydroxybutan-2-one 4-phosphate + Formate (R07281, EC 4.1.99.12). Catalysed by 3,4-dihydroxy 2-butanone 4-phosphate synthase / GTP cyclohydrolase II: ribA.
6. 5-Amino-6-(1-D-ribitylamino)uracil + L-3,4-Dihydroxybutan-2-one 4-phosphate <=> 6,7-Dimethyl-8-(D-ribityl)lumazine. 5-Amino-6-(1-D-ribitylamino)uracil + L-3,4-Dihydroxybutan-2-one 4-phosphate <=> 6,7-Dimethyl-8-(D-ribityl)lumazine + 2 H2O + Orthophosphate (R04457, EC 2.5.1.78). Catalysed by 6,7-dimethyl-8-ribityllumazine synthase: ribH (NP075_09715).
7. 6,7-Dimethyl-8-(D-ribityl)lumazine <=> Riboflavin. 2 6,7-Dimethyl-8-(D-ribityl)lumazine <=> Riboflavin + 5-Amino-6-(1-D-ribitylamino)uracil (R00066, EC 2.5.1.9). Catalysed by riboflavin synthase: NP075_09705.
8. Riboflavin <=> FMN. ATP + Riboflavin <=> ADP + FMN (R00549, EC 2.7.1.26). Catalysed by riboflavin kinase / FMN adenylyltransferase: NP075_07755.
9. FMN <=> FAD. ATP + FMN <=> Diphosphate + FAD (R00161, EC 2.7.7.2). Catalysed by riboflavin kinase / FMN adenylyltransferase: NP075_07755.

Gluconeogenesis, oxaloacetate => fructose-6P (module M00003, partly present):
1. Oxaloacetate <=> Phosphoenolpyruvate. GTP + Oxaloacetate <=> GDP + Phosphoenolpyruvate + CO2 (R00431, EC 4.1.1.32). Catalysed by phosphoenolpyruvate carboxykinase (GTP): NP075_00220. Alternatively: ITP + Oxaloacetate <=> IDP + Phosphoenolpyruvate + CO2 (R00726, EC 4.1.1.32). Catalysed by phosphoenolpyruvate carboxykinase (GTP): NP075_00220.
2. Phosphoenolpyruvate <=> 2-Phospho-D-glycerate. Reaction R00658 (eno), as in step 9 of module M00001.
3. 2-Phospho-D-glycerate <=> 3-Phospho-D-glycerate. Reaction R01518 (NP075_03315), as in step 8 of module M00001.
4. 3-Phospho-D-glycerate <=> 3-Phospho-D-glyceroyl phosphate. Reaction R01512 (NP075_10165), as in step 7 of module M00001.
5. 3-Phospho-D-glyceroyl phosphate <=> D-Glyceraldehyde 3-phosphate. Reaction R01061 (gap), as in step 6 of module M00001.
6. D-Glyceraldehyde 3-phosphate <=> Glycerone phosphate. Reaction R01015 (tpiA), as in step 5 of module M00001.
7. Glycerone phosphate + D-Glyceraldehyde 3-phosphate <=> D-Fructose 1,6-bisphosphate. Reaction R01068 (fbaA), as in step 4 of module M00001.
8. D-Fructose 1,6-bisphosphate <=> D-Fructose 6-phosphate. Reaction R00762. No gene is listed for this step.

Menaquinone biosynthesis, chorismate (+ polyprenyl-PP) => menaquinol (module M00116, partly present):
1. Chorismate <=> Isochorismate (R01717, EC 5.4.4.2). Catalysed by isochorismate synthase: NP075_14155.
2. Isochorismate <=> 2-Succinyl-5-enolpyruvyl-6-hydroxy-3-cyclohexene-1-carboxylate. Isochorismate + 2-Oxoglutarate <=> 2-Succinyl-5-enolpyruvyl-6-hydroxy-3-cyclohexene-1-carboxylate + CO2 (R08165, EC 2.2.1.9). Catalysed by 2-succinyl-5-enolpyruvyl-6-hydroxy-3-cyclohexene-1-carboxylate synthase: menD (NP075_14165).
3. 2-Succinyl-5-enolpyruvyl-6-hydroxy-3-cyclohexene-1-carboxylate <=> (1R,6R)-6-Hydroxy-2-succinylcyclohexa-2,4-diene-1-carboxylate. Reaction R08166. No gene is listed for this step.
4. (1R,6R)-6-Hydroxy-2-succinylcyclohexa-2,4-diene-1-carboxylate <=> 2-Succinylbenzoate. 2-Succinylbenzoate + H2O <=> (1R,6R)-6-Hydroxy-2-succinylcyclohexa-2,4-diene-1-carboxylate (R04031, EC 4.2.1.113). Catalysed by o-succinylbenzoate synthase: NP075_14170.
5. 2-Succinylbenzoate <=> 2-Succinylbenzoyl-CoA. ATP + 2-Succinylbenzoate + CoA <=> AMP + Diphosphate + 2-Succinylbenzoyl-CoA (R04030, EC 6.2.1.26). Catalysed by o-succinylbenzoate---CoA ligase: menE (NP075_14190).
6. 2-Succinylbenzoyl-CoA <=> 1,4-Dihydroxy-2-naphthoyl-CoA. 2-Succinylbenzoyl-CoA <=> 1,4-Dihydroxy-2-naphthoyl-CoA + H2O (R07263, EC 4.1.3.36). Catalysed by naphthoate synthase: NP075_14175.
7. 1,4-Dihydroxy-2-naphthoyl-CoA <=> 1,4-Dihydroxy-2-naphthoate. Reaction R07262. No gene is listed for this step.
8. 1,4-Dihydroxy-2-naphthoate + all-trans-Polyprenyl diphosphate <=> Demethylmenaquinol. all-trans-Polyprenyl diphosphate + 1,4-Dihydroxy-2-naphthoate <=> Demethylmenaquinol + Diphosphate + CO2 (R10757, EC 2.5.1.74). Catalysed by 1,4-dihydroxy-2-naphthoate polyprenyltransferase: NP075_14195.
9. Demethylmenaquinol <=> Menaquinol. Demethylmenaquinol + S-Adenosyl-L-methionine <=> Menaquinol + S-Adenosyl-L-homocysteine (R09736, EC 2.1.1.163). Catalysed by demethylmenaquinone methyltransferase / 2-methoxy-6-polyprenyl-1,4-benzoquinol methylase: NP075_14145.

Shikimate pathway, phosphoenolpyruvate + erythrose-4P => chorismate (module M00022, partly present):
1. Phosphoenolpyruvate + D-Erythrose 4-phosphate <=> 2-Dehydro-3-deoxy-D-arabino-heptonate 7-phosphate. Phosphoenolpyruvate + D-Erythrose 4-phosphate + H2O <=> 2-Dehydro-3-deoxy-D-arabino-heptonate 7-phosphate + Orthophosphate (R01826, EC 2.5.1.54). Catalysed by 3-deoxy-7-phosphoheptulonate synthase: NP075_10890.
2. 2-Dehydro-3-deoxy-D-arabino-heptonate 7-phosphate <=> 3-Dehydroquinate. 2-Dehydro-3-deoxy-D-arabino-heptonate 7-phosphate <=> 3-Dehydroquinate + Orthophosphate (R03083, EC 4.2.3.4). Catalysed by 3-dehydroquinate synthase: aroB (NP075_09580).
3. 3-Dehydroquinate <=> 3-Dehydroshikimate. 3-Dehydroquinate <=> 3-Dehydroshikimate + H2O (R03084, EC 4.2.1.10). Catalysed by 3-dehydroquinate dehydratase I: aroD (NP075_18060).
4. 3-Dehydroshikimate <=> Shikimate. Reaction R02413. No gene is listed for this step.
5. Shikimate <=> Shikimate 3-phosphate. ATP + Shikimate <=> ADP + Shikimate 3-phosphate (R02412, EC 2.7.1.71). Catalysed by shikimate kinase: NP075_09575.
6. Shikimate 3-phosphate <=> 5-O-(1-Carboxyvinyl)-3-phosphoshikimate. Phosphoenolpyruvate + Shikimate 3-phosphate <=> Orthophosphate + 5-O-(1-Carboxyvinyl)-3-phosphoshikimate (R03460, EC 2.5.1.19). Catalysed by 3-phosphoshikimate 1-carboxyvinyltransferase: aroA (NP075_06120).
7. 5-O-(1-Carboxyvinyl)-3-phosphoshikimate <=> Chorismate. 5-O-(1-Carboxyvinyl)-3-phosphoshikimate <=> Chorismate + Orthophosphate (R01714, EC 4.2.3.5). Catalysed by chorismate synthase: aroC (NP075_09565).

Tryptophan biosynthesis, chorismate => tryptophan (module M00023, partly present):
1. Chorismate <=> Anthranilate. Chorismate + Ammonia <=> Anthranilate + Pyruvate + H2O (R00985, EC 4.1.3.27). Catalysed by anthranilate synthase component I: NP075_10430. Alternatively: Chorismate + L-Glutamine <=> Anthranilate + Pyruvate + L-Glutamate (R00986, EC 4.1.3.27). Catalysed by anthranilate synthase component I: NP075_10430.
2. Anthranilate <=> N-(5-Phospho-D-ribosyl)anthranilate. N-(5-Phospho-D-ribosyl)anthranilate + Diphosphate <=> Anthranilate + 5-Phospho-alpha-D-ribose 1-diphosphate (R01073, EC 2.4.2.18). Catalysed by anthranilate phosphoribosyltransferase: trpD (NP075_10935).
3. N-(5-Phospho-D-ribosyl)anthranilate <=> 1-(2-Carboxyphenylamino)-1-deoxy-D-ribulose 5-phosphate (R03509, EC 5.3.1.24). Catalysed by phosphoribosyl isomerase A: priA.
4. 1-(2-Carboxyphenylamino)-1-deoxy-D-ribulose 5-phosphate <=> Indoleglycerol phosphate. 1-(2-Carboxyphenylamino)-1-deoxy-D-ribulose 5-phosphate <=> Indoleglycerol phosphate + CO2 + H2O (R03508, EC 4.1.1.48). Catalysed by indole-3-glycerol phosphate synthase: trpC (NP075_10400).
5. Indoleglycerol phosphate <=> L-Tryptophan. L-Serine + Indoleglycerol phosphate <=> L-Tryptophan + D-Glyceraldehyde 3-phosphate + H2O (R02722, EC 4.2.1.20). Catalysed by tryptophan synthase alpha chain: trpA (NP075_10390); tryptophan synthase beta chain: trpB (NP075_10395); tryptophan synthase beta chain: NP075_08345.

De novo pyrimidine biosynthesis, glutamine (+ PRPP) => UMP (module M00051, partly present):
1. L-Glutamine <=> Carbamoyl phosphate. Reaction R00575 (carB, carA), as in step 2 of module M00978.
2. Carbamoyl phosphate <=> N-Carbamoyl-L-aspartate. Carbamoyl phosphate + L-Aspartate <=> Orthophosphate + N-Carbamoyl-L-aspartate (R01397, EC 2.1.3.2). Catalysed by aspartate carbamoyltransferase catalytic subunit: NP075_09620.
3. N-Carbamoyl-L-aspartate <=> (S)-Dihydroorotate. (S)-Dihydroorotate + H2O <=> N-Carbamoyl-L-aspartate (R01993, EC 3.5.2.3). Catalysed by dihydroorotase: NP075_09625.
4. (S)-Dihydroorotate <=> Orotate. (S)-Dihydroorotate + Quinone <=> Orotate + Hydroquinone (R01868, EC 1.3.5.2). Catalysed by dihydroorotate dehydrogenase: NP075_11045.
5. Orotate + 5-Phospho-alpha-D-ribose 1-diphosphate <=> Orotidine 5'-phosphate. Orotidine 5'-phosphate + Diphosphate <=> Orotate + 5-Phospho-alpha-D-ribose 1-diphosphate (R01870, EC 2.4.2.10). Catalysed by orotate phosphoribosyltransferase: pyrE (NP075_15690).
6. Orotidine 5'-phosphate <=> UMP. Orotidine 5'-phosphate <=> UMP + CO2 (R00965, EC 4.1.1.23). Catalysed by orotidine-5'-phosphate decarboxylase: pyrF (NP075_09645).

Leucine degradation, leucine => acetoacetate + acetyl-CoA (module M00036, partly present):
1. L-Leucine <=> 4-Methyl-2-oxopentanoate. L-Leucine + 2-Oxoglutarate <=> 4-Methyl-2-oxopentanoate + L-Glutamate (R01090, EC 2.6.1.42). Catalysed by branched-chain amino acid aminotransferase: NP075_05910, NP075_09300.
2. 4-Methyl-2-oxopentanoate + Enzyme N6-(lipoyl)lysine => [Dihydrolipoyllysine-residue (2-methylpropanoyl)transferase] S-(3-methylbutanoyl)dihydrolipoyllysine. 4-Methyl-2-oxopentanoate + Thiamin diphosphate <=> 3-Methyl-1-hydroxybutyl-ThPP + CO2 (R07601, EC 1.2.4.4). Catalysed by 2-oxoisovalerate dehydrogenase E1 component subunit alpha: pdhA (NP075_17805); 2-oxoisovalerate dehydrogenase E1 component subunit beta: NP075_17800. Then: 3-Methyl-1-hydroxybutyl-ThPP + Enzyme N6-(lipoyl)lysine <=> [Dihydrolipoyllysine-residue (2-methylpropanoyl)transferase] S-(3-methylbutanoyl)dihydrolipoyllysine + Thiamin diphosphate (R07602, EC 1.2.4.4). Catalysed by 2-oxoisovalerate dehydrogenase E1 component subunit alpha: pdhA; 2-oxoisovalerate dehydrogenase E1 component subunit beta: NP075_17800.
3. [Dihydrolipoyllysine-residue (2-methylpropanoyl)transferase] S-(3-methylbutanoyl)dihydrolipoyllysine <=> 3-Methylbutanoyl-CoA + Enzyme N6-(dihydrolipoyl)lysine. 3-Methylbutanoyl-CoA + Enzyme N6-(dihydrolipoyl)lysine <=> CoA + [Dihydrolipoyllysine-residue (2-methylpropanoyl)transferase] S-(3-methylbutanoyl)dihydrolipoyllysine (R04097, EC 2.3.1.168). Catalysed by 2-oxoisovalerate dehydrogenase E2 component (dihydrolipoyl transacylase): NP075_17795.
4. Enzyme N6-(dihydrolipoyl)lysine <=> Enzyme N6-(lipoyl)lysine. Reaction R07618 (lpdA), as in step 6 of module M00009.
5. From the product of step 3: 3-Methylbutanoyl-CoA <=> 3-Methylcrotonyl-CoA. 3-Methylbutanoyl-CoA + FAD <=> 3-Methylcrotonyl-CoA + FADH2 (R04095, EC 1.3.8.7). Catalysed by acyl-CoA dehydrogenase: NP075_08720, NP075_18740.
6. 3-Methylcrotonyl-CoA <=> 3-Methylglutaconyl-CoA. Reaction R04138. No gene is listed for this step.
7. 3-Methylglutaconyl-CoA <=> (S)-3-Hydroxy-3-methylglutaryl-CoA. Reaction R02085. No gene is listed for this step.
8. (S)-3-Hydroxy-3-methylglutaryl-CoA <=> Acetoacetate. Reaction R01360. No gene is listed for this step.

Methylcitrate cycle (module M00982, partly present):
1. Oxaloacetate + Propanoyl-CoA <=> 2-Methylcitrate. Reaction R00931. No gene is listed for this step.
2. 2-Methylcitrate <=> 2-Methyl-trans-aconitate. Reaction R11263. No gene is listed for this step.
3. 2-Methyl-trans-aconitate <=> (Z)-But-2-ene-1,2,3-tricarboxylate. Reaction R11264. No gene is listed for this step.
4. (Z)-But-2-ene-1,2,3-tricarboxylate <=> (2S,3R)-3-Hydroxybutane-1,2,3-tricarboxylate. (2S,3R)-3-Hydroxybutane-1,2,3-tricarboxylate <=> (Z)-But-2-ene-1,2,3-tricarboxylate + H2O (R04425, EC 4.2.1.99). Catalysed by aconitate hydratase A / 2-methylisocitrate dehydratase: NP075_08865.
5. (2S,3R)-3-Hydroxybutane-1,2,3-tricarboxylate <=> Succinate. (2S,3R)-3-Hydroxybutane-1,2,3-tricarboxylate <=> Pyruvate + Succinate (R00409, EC 4.1.3.30). Catalysed by isocitrate/methylisocitrate lyase: aceA.
6. Succinate <=> Fumarate. Reaction R02164 (sdhA, NP075_09990, NP075_15840, NP075_05180, NP075_09985, sdhC, NP075_09995, NP075_05190), as in step 8 of module M00009.
7. Fumarate <=> (S)-Malate. Reaction R01082 (NP075_04945), as in step 9 of module M00009.
8. (S)-Malate <=> Oxaloacetate. Reaction R00342 (NP075_00370, NP075_13150), as in step 10 of module M00009. Alternatively: Reaction R00361 (mqo), as in step 10 of module M00009.

Trehalose biosynthesis, D-glucose-1P => trehalose (module M00565, partly present):
1. D-Glucose 1-phosphate <=> ADP-glucose. ATP + D-Glucose 1-phosphate <=> Diphosphate + ADP-glucose (R00948, EC 2.7.7.27). Catalysed by glucose-1-phosphate adenylyltransferase: NP075_08755.
2. ADP-glucose <=> Amylose. Reaction R02421. No gene is listed for this step.
3. Amylose <=> Starch (R02110, EC 2.4.1.18). Catalysed by 1,4-alpha-glucan branching enzyme: glgB (NP075_05595).
4. Starch <=> Maltodextrin. Starch + n H2O <=> (n+1) Maltodextrin (R11261, EC 3.2.1.68). Catalysed by isoamylase: glgX (NP075_05645), glgX (NP075_09045).
5. Maltodextrin <=> 1-alpha-D-[(1->4)-alpha-D-Glucosyl](n-1)-alpha-D-glucopyranoside (R01824, EC 5.4.99.15). Catalysed by (1->4)-alpha-D-glucan 1-alpha-D-glucosylmutase: treY (NP075_09040).
6. 1-alpha-D-[(1->4)-alpha-D-Glucosyl](n-1)-alpha-D-glucopyranoside <=> alpha,alpha-Trehalose. 1-alpha-D-[(1->4)-alpha-D-Glucosyl](n-1)-alpha-D-glucopyranoside + H2O <=> alpha,alpha-Trehalose + Maltodextrin (R11256, EC 3.2.1.141). Catalysed by maltooligosyltrehalose trehalohydrolase: treZ (NP075_09035).

Pyrimidine degradation, uracil => beta-alanine, thymine => 3-aminoisobutanoate (module M00046, partly present):
1. Uracil <=> 5,6-Dihydrouracil. Reaction R00978 or R00977. No gene is listed for this step.
2. 5,6-Dihydrouracil <=> 3-Ureidopropionate. 5,6-Dihydrouracil + H2O <=> 3-Ureidopropionate (R02269, EC 3.5.2.2). Catalysed by dihydropyrimidinase: hydA (NP075_07300).
3. 3-Ureidopropionate <=> beta-Alanine. 3-Ureidopropionate + H2O <=> beta-Alanine + CO2 + Ammonia (R00905, EC 3.5.1.6). Catalysed by beta-ureidopropionase: NP075_07295.
4. New starting compound: Thymine <=> (R)-5,6-Dihydrothymine. Reaction R01415 or R11026. No gene is listed for this step.
5. (R)-5,6-Dihydrothymine <=> (R)-3-Ureidoisobutyrate. (R)-5,6-Dihydrothymine + H2O <=> (R)-3-Ureidoisobutyrate (R03055, EC 3.5.2.2). Catalysed by dihydropyrimidinase: hydA.
6. (R)-3-Ureidoisobutyrate <=> (R)-3-Amino-2-methylpropanoate. (R)-3-Ureidoisobutyrate + H2O <=> (R)-3-Amino-2-methylpropanoate + CO2 + Ammonia (R04666, EC 3.5.1.6). Catalysed by beta-ureidopropionase: NP075_07295.

Pantothenate biosynthesis, valine/L-aspartate => pantothenate (module M00119, partly present):
1. L-Valine <=> 3-Methyl-2-oxobutanoic acid. Reaction R01214 (NP075_05910, NP075_09300), as in step 5 of module M00019.
2. 3-Methyl-2-oxobutanoic acid <=> 2-Dehydropantoate. 5,10-Methylenetetrahydrofolate + 3-Methyl-2-oxobutanoic acid + H2O <=> Tetrahydrofolate + 2-Dehydropantoate (R01226, EC 2.1.2.11). Catalysed by 3-methyl-2-oxobutanoate hydroxymethyltransferase: panB (NP075_11165).
3. 2-Dehydropantoate <=> (R)-Pantoate. Reaction R02472. No gene is listed for this step.
4. New starting compound: L-Aspartate <=> beta-Alanine. L-Aspartate <=> beta-Alanine + CO2 (R00489, EC 4.1.1.11, 4.1.1.15). Catalysed by aspartate 1-decarboxylase: NP075_03230; glutamate decarboxylase: NP075_15320, NP075_15335.
5. (R)-Pantoate + beta-Alanine <=> Pantothenate. ATP + (R)-Pantoate + beta-Alanine <=> AMP + Diphosphate + Pantothenate (R02473, EC 6.3.2.1). Catalysed by pantoate--beta-alanine ligase: panC (NP075_03225).

Assimilatory sulfate reduction, sulfate => H2S (module M00176, partly present):
1. Sulfate <=> Adenylyl sulfate. ATP + Sulfate <=> Diphosphate + Adenylyl sulfate (R00529, EC 2.7.7.4). Catalysed by sulfate adenylyltransferase subunit 1: NP075_09005; sulfate adenylyltransferase subunit 2: cysD (NP075_09010).
2. Adenylyl sulfate <=> 3'-Phosphoadenylyl sulfate. Reaction R00509. No gene is listed for this step.
3. 3'-Phosphoadenylyl sulfate <=> Sulfite. Thioredoxin + 3'-Phosphoadenylyl sulfate <=> Thioredoxin disulfide + Sulfite + Adenosine 3',5'-bisphosphate (R02021, EC 1.8.4.8). Catalysed by phosphoadenosine phosphosulfate reductase: NP075_09015.
4. Sulfite <=> Hydrogen sulfide. Hydrogen sulfide + 3 NADP+ + 3 H2O <=> Sulfite + 3 NADPH + 3 H+ (R00858, EC 1.8.1.2). Catalysed by sulfite reductase (NADPH) flavoprotein alpha-component: NP075_09140. Alternatively: Hydrogen sulfide + 6 Oxidized ferredoxin + 3 H2O <=> Sulfite + 6 Reduced ferredoxin + 6 H+ (R00859, EC 1.8.7.1). Catalysed by sulfite reductase (ferredoxin): NP075_09025.

Purine degradation, xanthine => urea (module M00546, partly present):
1. Xanthine <=> Urate. Reaction R02103 or R02107. No gene is listed for this step.
2. Urate <=> 5-Hydroxyisourate. Urate + Oxygen + H2O <=> 5-Hydroxyisourate + Hydrogen peroxide (R02106, EC 1.7.3.3). Catalysed by urate oxidase: pucL (NP075_14465).
3. 5-Hydroxyisourate <=> 5-Hydroxy-2-oxo-4-ureido-2,5-dihydro-1H-imidazole-5-carboxylate. 5-Hydroxyisourate + H2O <=> 5-Hydroxy-2-oxo-4-ureido-2,5-dihydro-1H-imidazole-5-carboxylate (R06601, EC 3.5.2.17). Catalysed by 5-hydroxyisourate hydrolase: uraH (NP075_14460).
4. 5-Hydroxy-2-oxo-4-ureido-2,5-dihydro-1H-imidazole-5-carboxylate <=> (S)-Allantoin. 5-Hydroxy-2-oxo-4-ureido-2,5-dihydro-1H-imidazole-5-carboxylate <=> (S)-Allantoin + CO2 (R06604, EC 4.1.1.97). Catalysed by 2-oxo-4-hydroxy-4-carboxy-5-ureidoimidazoline decarboxylase: uraD (NP075_14455).
5. (S)-Allantoin <=> Allantoate. (S)-Allantoin + H2O <=> Allantoate (R02425, EC 3.5.2.5). Catalysed by allantoinase: allB (NP075_14470).
6. Allantoate <=> Urea. Reaction R02422. No gene is listed for this step.

Fatty acid biosynthesis, initiation (module M00082, partly present):
1. Acetyl-CoA <=> Malonyl-CoA. ATP + Acetyl-CoA + HCO3- <=> ADP + Orthophosphate + Malonyl-CoA (R00742, EC 6.4.1.2). Catalysed by acetyl-CoA/propionyl-CoA/long-chain acyl-CoA carboxylase, biotin carboxylase, biotin carboxyl carrier protein: NP075_05280.
2. Malonyl-CoA <=> Malonyl-[acyl-carrier protein]. Malonyl-CoA + Acyl-carrier protein <=> CoA + Malonyl-[acyl-carrier protein] (R01626, EC 2.3.1.39). Catalysed by [acyl-carrier-protein] S-malonyltransferase: NP075_11320.
3. From the substrate of step 1: Acetyl-CoA <=> Acetyl-[acyl-carrier protein]. Reaction R01624. No gene is listed for this step.
4. Acetyl-[acyl-carrier protein] + Malonyl-[acyl-carrier protein] <=> Acetoacetyl-[acp]. Acetyl-[acyl-carrier protein] + Malonyl-[acyl-carrier protein] <=> Acetoacetyl-[acp] + CO2 + Acyl-carrier protein (R04355, EC 2.3.1.179). Catalysed by 3-oxoacyl-[acyl-carrier-protein] synthase II: NP075_11335.
Alternative to steps 3-4: Acetyl-CoA + Malonyl-[acyl-carrier protein] <=> Acetoacetyl-[acp]. Acetyl-CoA + Malonyl-[acyl-carrier protein] <=> Acetoacetyl-[acp] + CoA + CO2 (R10707, EC 2.3.1.180). Catalysed by 3-oxoacyl-[acyl-carrier-protein] synthase III: NP075_11325.

Molybdenum cofactor biosynthesis, GTP => molybdenum cofactor (module M00880, partly present):
1. GTP <=> (8S)-3',8-Cyclo-7,8-dihydroguanosine 5'-triphosphate. GTP + S-Adenosyl-L-methionine + Reduced acceptor <=> (8S)-3',8-Cyclo-7,8-dihydroguanosine 5'-triphosphate + 5'-Deoxyadenosine + L-Methionine + Acceptor (R09394, EC 4.1.99.22). Catalysed by GTP 3',8-cyclase: NP075_02275, moaA (NP075_09105).
2. (8S)-3',8-Cyclo-7,8-dihydroguanosine 5'-triphosphate <=> Precursor Z. (8S)-3',8-Cyclo-7,8-dihydroguanosine 5'-triphosphate + H2O <=> Precursor Z + Diphosphate (R11372, EC 4.6.1.17). Catalysed by cyclic pyranopterin monophosphate synthase: moaC (NP075_09115).
3. Precursor Z <=> Molybdopterin. Precursor Z + 2 Thiocarboxy-[sulfur-carrier protein] <=> Molybdopterin + 2 Sulfur-carrier protein (R09395, EC 2.8.1.12). Catalysed by molybdopterin synthase catalytic subunit: NP075_09095.
4. Molybdopterin <=> Adenylated molybdopterin. Reaction R09726. No gene is listed for this step.
5. Adenylated molybdopterin <=> Molybdoenzyme molybdenum cofactor. Adenylated molybdopterin + Molybdate <=> Molybdoenzyme molybdenum cofactor + AMP + H2O (R09735, EC 2.10.1.1). Catalysed by molybdopterin molybdotransferase: NP075_04335, NP075_09110.

Proline metabolism (module M00972, partly present):
1. L-Ornithine <=> L-Glutamate 5-semialdehyde. L-Ornithine + 2-Oxoglutarate <=> L-Glutamate 5-semialdehyde + L-Glutamate (R00667, EC 2.6.1.13). Catalysed by ornithine--oxo-acid transaminase: rocD (NP075_04050).
2. L-Glutamate 5-semialdehyde <=> (S)-1-Pyrroline-5-carboxylate. L-Glutamate 5-semialdehyde <=> (S)-1-Pyrroline-5-carboxylate + H2O (R03314). Non-enzymatic.
3. (S)-1-Pyrroline-5-carboxylate <=> L-Proline. L-Proline + NAD+ <=> (S)-1-Pyrroline-5-carboxylate + NADH + H+ (R01248, EC 1.5.1.2). Catalysed by pyrroline-5-carboxylate reductase: proC. Alternatively: Reaction R01251 (proC), as in step 4 of module M00015.
4. L-Proline <=> (S)-1-Pyrroline-5-carboxylate. Reaction R01253 (NP075_12805), as in step 1 of module M00970.

Adenine ribonucleotide degradation, AMP => Urate (module M00958, partly present):
1. AMP <=> IMP. Reaction R00181. No gene is listed for this step.
2. IMP <=> Inosine. IMP + H2O <=> Inosine + Orthophosphate (R01126, EC 3.1.3.5). Catalysed by 5'-nucleotidase: NP075_15670.
3. From the substrate of step 1: AMP <=> Adenosine. AMP + H2O <=> Adenosine + Orthophosphate (R00183, EC 3.1.3.5). Catalysed by 5'-nucleotidase: NP075_15670.
4. Adenosine <=> Inosine. Adenosine + H2O <=> Inosine + Ammonia (R01560, EC 3.5.4.4). Catalysed by adenosine deaminase: NP075_05245, NP075_13975; purine-nucleoside/S-methyl-5'-thioadenosine phosphorylase / adenosine deaminase: pgeF (NP075_08175).
5. Inosine <=> Hypoxanthine. Inosine + Orthophosphate <=> Hypoxanthine + alpha-D-Ribose 1-phosphate (R01863, EC 2.4.2.1). Catalysed by purine-nucleoside phosphorylase: NP075_05265; purine-nucleoside/S-methyl-5'-thioadenosine phosphorylase / adenosine deaminase: pgeF.
6. Hypoxanthine <=> Xanthine. Reaction R01768 or R01769. No gene is listed for this step.
7. Xanthine <=> Urate. Reaction R02103 or R02107. No gene is listed for this step.

Phenylalanine biosynthesis, chorismate => phenylpyruvate => phenylalanine (module M00024, partly present):
1. Chorismate <=> Prephenate (R01715, EC 5.4.99.5). Catalysed by chorismate mutase: NP075_07140.
2. Prephenate <=> Phenylpyruvate. Prephenate <=> Phenylpyruvate + H2O + CO2 (R01373, EC 4.2.1.51). Catalysed by prephenate dehydratase: pheA (NP075_16965).
3. Phenylpyruvate <=> L-Phenylalanine. L-Phenylalanine + 2-Oxoglutarate <=> Phenylpyruvate + L-Glutamate (R00694, EC 2.6.1.1, 2.6.1.9). Catalysed by aspartate aminotransferase: NP075_13940; histidinol-phosphate aminotransferase: NP075_08240, hisC.

Tyrosine biosynthesis, chorismate => HPP => tyrosine (module M00025, partly present):
1. Chorismate <=> Prephenate. Reaction R01715 (NP075_07140), as in step 1 of module M00024.
2. Prephenate <=> 3-(4-Hydroxyphenyl)pyruvate. Prephenate + NAD+ <=> 3-(4-Hydroxyphenyl)pyruvate + CO2 + NADH + H+ (R01728, EC 1.3.1.12). Catalysed by prephenate dehydrogenase: NP075_10085.
3. 3-(4-Hydroxyphenyl)pyruvate <=> L-Tyrosine. L-Tyrosine + 2-Oxoglutarate <=> 3-(4-Hydroxyphenyl)pyruvate + L-Glutamate (R00734, EC 2.6.1.1, 2.6.1.9). Catalysed by aspartate aminotransferase: NP075_13940; histidinol-phosphate aminotransferase: NP075_08240, hisC.

GABA (gamma-Aminobutyrate) shunt (module M00027, partly present):
1. L-Glutamate <=> 4-Aminobutanoate. L-Glutamate <=> 4-Aminobutanoate + CO2 (R00261, EC 4.1.1.15). Catalysed by glutamate decarboxylase: NP075_15320, NP075_15335.
2. 4-Aminobutanoate <=> Succinate semialdehyde. Reaction R01648 or R10178. No gene is listed for this step.
3. Succinate semialdehyde <=> Succinate. Succinate semialdehyde + NAD+ + H2O <=> Succinate + NADH + H+ (R00713, EC 1.2.1.16). Catalysed by succinate-semialdehyde dehydrogenase / glutarate-semialdehyde dehydrogenase: NP075_07805, NP075_13430. Alternatively: Succinate semialdehyde + NADP+ + H2O <=> Succinate + NADPH + H+ (R00714, EC 1.2.1.16, 1.2.1.79). Catalysed by succinate-semialdehyde dehydrogenase / glutarate-semialdehyde dehydrogenase: NP075_07805, NP075_13430.

C1-unit interconversion, prokaryotes (module M00140, partly present):
1. Tetrahydrofolate <=> 5,10-Methylenetetrahydrofolate. 5,10-Methylenetetrahydrofolate + Glycine + H2O <=> Tetrahydrofolate + L-Serine (R00945, EC 2.1.2.1). Catalysed by glycine hydroxymethyltransferase: NP075_13055.
2. 5,10-Methylenetetrahydrofolate <=> 5,10-Methenyltetrahydrofolate. 5,10-Methylenetetrahydrofolate + NADP+ <=> 5,10-Methenyltetrahydrofolate + NADPH (R01220, EC 1.5.1.5). Catalysed by methylenetetrahydrofolate dehydrogenase (NADP+) / methenyltetrahydrofolate cyclohydrolase: NP075_13050.
3. 5,10-Methenyltetrahydrofolate <=> 10-Formyltetrahydrofolate. 5,10-Methenyltetrahydrofolate + H2O <=> 10-Formyltetrahydrofolate + H+ (R01655, EC 3.5.4.9). Catalysed by methylenetetrahydrofolate dehydrogenase (NADP+) / methenyltetrahydrofolate cyclohydrolase: NP075_13050.
4. 10-Formyltetrahydrofolate <=> Tetrahydrofolate. Reaction R00943. No gene is listed for this step.

Isoleucine biosynthesis, pyruvate => 2-oxobutanoate (module M00535, partly present):
1. Pyruvate <=> (R)-2-Methylmalate. Reaction R07399. No gene is listed for this step.
2. (R)-2-Methylmalate <=> 2-Methylmaleate. (R)-2-Methylmalate <=> 2-Methylmaleate + H2O (R03896, EC 4.2.1.35). Catalysed by 3-isopropylmalate/(R)-2-methylmalate dehydratase large subunit: leuC; 3-isopropylmalate/(R)-2-methylmalate dehydratase small subunit: leuD.
3. 2-Methylmaleate <=> D-erythro-3-Methylmalate. 2-Methylmaleate + H2O <=> D-erythro-3-Methylmalate (R03898, EC 4.2.1.35). Catalysed by 3-isopropylmalate/(R)-2-methylmalate dehydratase large subunit: leuC; 3-isopropylmalate/(R)-2-methylmalate dehydratase small subunit: leuD.
4. D-erythro-3-Methylmalate <=> 2-Oxobutanoate. 2-Oxobutanoate + CO2 + NADH + H+ <=> D-erythro-3-Methylmalate + NAD+ (R00994, EC 1.1.1.85). Catalysed by 3-isopropylmalate dehydrogenase: NP075_05905.

Cysteine biosynthesis, methionine => cysteine (module M00609, partly present):
1. L-Methionine <=> S-Adenosyl-L-methionine. Orthophosphate + Diphosphate + S-Adenosyl-L-methionine <=> ATP + L-Methionine + H2O (R00177, EC 2.5.1.6). Catalysed by S-adenosylmethionine synthetase: metK (NP075_09675).
2. S-Adenosyl-L-methionine <=> S-Adenosyl-L-homocysteine. Reaction R10404. No gene is listed for this step.
3. S-Adenosyl-L-homocysteine <=> S-Ribosyl-L-homocysteine. S-Adenosyl-L-homocysteine + H2O <=> S-Ribosyl-L-homocysteine + Adenine (R00194, EC 3.2.2.9). Catalysed by adenosylhomocysteine nucleosidase: mtnN (NP075_06555).
4. S-Ribosyl-L-homocysteine <=> L-Homocysteine. S-Ribosyl-L-homocysteine <=> (S)-4,5-Dihydroxypentane-2,3-dione + L-Homocysteine (R01291, EC 4.4.1.21). Catalysed by S-ribosylhomocysteine lyase: NP075_06560.
5. L-Homocysteine <=> L-Cystathionine. Reaction R10305. No gene is listed for this step.
6. L-Cystathionine <=> L-Cysteine. Reaction R01001. No gene is listed for this step.

Glycogen degradation, glycogen => glucose-6P (module M00855, partly present):
1. Starch <=> D-Glucose 1-phosphate. Starch + Orthophosphate <=> Amylose + D-Glucose 1-phosphate (R02111, EC 2.4.1.1). Catalysed by glycogen phosphorylase: NP075_02765, glgP (NP075_05635); 4-alpha-glucanotransferase: malQ (NP075_06905).
2. D-Glucose 1-phosphate <=> D-Glucose 6-phosphate (R08639, EC 5.4.2.2). Catalysed by phosphoglucomutase: pgm.

Guanine ribonucleotide degradation, GMP => Urate (module M00959, partly present):
1. GMP <=> Guanosine. GMP + H2O <=> Guanosine + Orthophosphate (R01227, EC 3.1.3.5). Catalysed by 5'-nucleotidase: NP075_15670.
2. Guanosine <=> Guanine. Guanosine + Orthophosphate <=> Guanine + alpha-D-Ribose 1-phosphate (R02147, EC 2.4.2.1). Catalysed by purine-nucleoside phosphorylase: NP075_05265; purine-nucleoside/S-methyl-5'-thioadenosine phosphorylase / adenosine deaminase: pgeF.
3. Guanine <=> Xanthine. Reaction R01676. No gene is listed for this step.
4. Xanthine <=> Urate. Reaction R02103 or R02107. No gene is listed for this step.

Further reactions:
Acetoacetyl-[acp] <=> (3R)-3-Hydroxybutanoyl-[acyl-carrier protein]. (3R)-3-Hydroxybutanoyl-[acyl-carrier protein] + NADP+ <=> Acetoacetyl-[acp] + NADPH + H+ (R04533, EC 1.1.1.100). Catalysed by 3-oxoacyl-[acyl-carrier protein] reductase: fabG (NP075_00680), NP075_01315, NP075_11395, NP075_15405, NP075_15660, fabG (NP075_18695).
Butyryl-[acp] + Malonyl-[acyl-carrier protein] <=> 3-Oxohexanoyl-[acp]. Butyryl-[acp] + Malonyl-[acyl-carrier protein] <=> 3-Oxohexanoyl-[acp] + CO2 + Acyl-carrier protein (R04952, EC 2.3.1.179). Catalysed by 3-oxoacyl-[acyl-carrier-protein] synthase II: NP075_11335.
3-Oxohexanoyl-[acp] <=> (3R)-3-Hydroxyhexanoyl-[acyl-carrier protein]. (3R)-3-Hydroxyhexanoyl-[acyl-carrier protein] + NADP+ <=> 3-Oxohexanoyl-[acp] + NADPH + H+ (R04953, EC 1.1.1.100). Catalysed by 3-oxoacyl-[acyl-carrier protein] reductase: fabG, NP075_01315, NP075_11395, NP075_15405, NP075_15660.
Hexanoyl-[acp] + Malonyl-[acyl-carrier protein] <=> 3-Oxooctanoyl-[acp]. Hexanoyl-[acp] + Malonyl-[acyl-carrier protein] <=> 3-Oxooctanoyl-[acp] + CO2 + Acyl-carrier protein (R04957, EC 2.3.1.179). Catalysed by 3-oxoacyl-[acyl-carrier-protein] synthase II: NP075_11335.
3-Oxooctanoyl-[acp] <=> (3R)-3-Hydroxyoctanoyl-[acyl-carrier protein]. (3R)-3-Hydroxyoctanoyl-[acyl-carrier protein] + NADP+ <=> 3-Oxooctanoyl-[acp] + NADPH + H+ (R04536, EC 1.1.1.100). Catalysed by 3-oxoacyl-[acyl-carrier protein] reductase: fabG, NP075_01315, NP075_11395, NP075_15405, NP075_15660.
Octanoyl-[acp] + Malonyl-[acyl-carrier protein] <=> 3-Oxodecanoyl-[acp]. Octanoyl-[acp] + Malonyl-[acyl-carrier protein] <=> 3-Oxodecanoyl-[acp] + CO2 + Acyl-carrier protein (R04960, EC 2.3.1.179). Catalysed by 3-oxoacyl-[acyl-carrier-protein] synthase II: NP075_11335.
3-Oxodecanoyl-[acp] <=> (3R)-3-Hydroxydecanoyl-[acyl-carrier protein]. (3R)-3-Hydroxydecanoyl-[acyl-carrier protein] + NADP+ <=> 3-Oxodecanoyl-[acp] + NADPH (R04534, EC 1.1.1.100). Catalysed by 3-oxoacyl-[acyl-carrier protein] reductase: fabG, NP075_01315, NP075_11395, NP075_15405, NP075_15660.
Decanoyl-[acp] + Malonyl-[acyl-carrier protein] <=> 3-Oxododecanoyl-[acp]. Decanoyl-[acp] + Malonyl-[acyl-carrier protein] <=> 3-Oxododecanoyl-[acp] + CO2 + Acyl-carrier protein (R04963, EC 2.3.1.179). Catalysed by 3-oxoacyl-[acyl-carrier-protein] synthase II: NP075_11335.
3-Oxododecanoyl-[acp] <=> (3R)-3-Hydroxydodecanoyl-[acyl-carrier protein]. (3R)-3-Hydroxydodecanoyl-[acyl-carrier protein] + NADP+ <=> 3-Oxododecanoyl-[acp] + NADPH + H+ (R04964, EC 1.1.1.100). Catalysed by 3-oxoacyl-[acyl-carrier protein] reductase: fabG, NP075_01315, NP075_11395, NP075_15405, NP075_15660.
Dodecanoyl-[acyl-carrier protein] + Malonyl-[acyl-carrier protein] <=> 3-Oxotetradecanoyl-[acp]. Dodecanoyl-[acyl-carrier protein] + Malonyl-[acyl-carrier protein] <=> 3-Oxotetradecanoyl-[acp] + CO2 + Acyl-carrier protein (R04726, EC 2.3.1.179). Catalysed by 3-oxoacyl-[acyl-carrier-protein] synthase II: NP075_11335.
3-Oxotetradecanoyl-[acp] <=> (3R)-3-Hydroxytetradecanoyl-[acyl-carrier protein]. (3R)-3-Hydroxytetradecanoyl-[acyl-carrier protein] + NADP+ <=> 3-Oxotetradecanoyl-[acp] + NADPH + H+ (R04566, EC 1.1.1.100). Catalysed by 3-oxoacyl-[acyl-carrier protein] reductase: fabG, NP075_01315, NP075_11395, NP075_15405, NP075_15660.
Tetradecanoyl-[acp] + Malonyl-[acyl-carrier protein] <=> 3-Oxohexadecanoyl-[acp]. Tetradecanoyl-[acp] + Malonyl-[acyl-carrier protein] <=> 3-Oxohexadecanoyl-[acp] + CO2 + Acyl-carrier protein (R04968, EC 2.3.1.179). Catalysed by 3-oxoacyl-[acyl-carrier-protein] synthase II: NP075_11335.
